Metabolic pathways - Tenacibaculum tangerinum (part 5 of 5)
KEGG pathway ttg01100
Organism: Tenacibaculum tangerinum (Prokaryotes > Bacteria > Bacteroidota > Tenacibaculum)
Derived from the reference map by orthology, which does not show that the pathway is active here.
Only part of this genome's gene assignments is listed here.

[Further reactions]
* UDP-N-acetylmuramoyl-L-alanyl-gamma-D-glutamyl-meso-2,6-diaminopimelate <=> UDP-N-acetylmuramoyl-L-alanyl-D-glutamyl-6-carboxy-L-lysyl-D-alanyl-D-alanine. ATP + UDP-N-acetylmuramoyl-L-alanyl-gamma-D-glutamyl-meso-2,6-diaminopimelate + D-Alanyl-D-alanine <=> ADP + Orthophosphate + UDP-N-acetylmuramoyl-L-alanyl-D-glutamyl-6-carboxy-L-lysyl-D-alanyl-D-alanine (R04617, EC 6.3.2.10). Catalysed by UDP-N-acetylmuramoyl-tripeptide--D-alanyl-D-alanine ligase: murF (P8625_07455).
* UDP-N-acetylmuramoyl-L-alanyl-D-glutamyl-6-carboxy-L-lysyl-D-alanyl-D-alanine <=> Undecaprenyl-diphospho-N-acetylmuramoyl-L-alanyl-D-glutamyl-meso-2,6-diaminopimeloyl-D-alanyl-D-alanine. UDP-N-acetylmuramoyl-L-alanyl-D-glutamyl-6-carboxy-L-lysyl-D-alanyl-D-alanine + di-trans,poly-cis-Undecaprenyl phosphate <=> UMP + Undecaprenyl-diphospho-N-acetylmuramoyl-L-alanyl-D-glutamyl-meso-2,6-diaminopimeloyl-D-alanyl-D-alanine (R05630, EC 2.7.8.13). Catalysed by phospho-N-acetylmuramoyl-pentapeptide-transferase: mraY (P8625_13955).
* Undecaprenyl-diphospho-N-acetylmuramoyl-L-alanyl-D-glutamyl-meso-2,6-diaminopimeloyl-D-alanyl-D-alanine <=> Undecaprenyl-diphospho-N-acetylmuramoyl-(N-acetylglucosamine)-L-alanyl-D-glutamyl-meso-2,6-diaminopimeloyl-D-alanyl-D-alanine. Undecaprenyl-diphospho-N-acetylmuramoyl-L-alanyl-D-glutamyl-meso-2,6-diaminopimeloyl-D-alanyl-D-alanine + UDP-N-acetyl-alpha-D-glucosamine <=> Undecaprenyl-diphospho-N-acetylmuramoyl-(N-acetylglucosamine)-L-alanyl-D-glutamyl-meso-2,6-diaminopimeloyl-D-alanyl-D-alanine + UDP (R05032, EC 2.4.1.227). Catalysed by UDP-N-acetylglucosamine--N-acetylmuramyl-(pentapeptide) pyrophosphoryl-undecaprenol N-acetylglucosamine transferase: murG (P8625_13975).
* Sucrose <=> D-Glucose + D-Fructose. Sucrose + H2O <=> D-Fructose + D-Glucose (R00801, EC 3.2.1.10). Catalysed by oligo-1,6-glucosidase: P8625_02705.
* alpha,alpha-Trehalose <=> D-Glucose. alpha,alpha-Trehalose + H2O <=> 2 D-Glucose (R00010, EC 3.2.1.28). Catalysed by alpha,alpha-trehalase: P8625_02725.
* Cellobiose <=> D-Glucose. Cellobiose + H2O <=> 2 D-Glucose (R00306, EC 3.2.1.21). Catalysed by beta-glucosidase: bglX.
* Cellodextrin <=> Cellobiose. Cellodextrin + (n-2) H2O <=> (n-2) D-Glucose + Cellobiose (R02887, EC 3.2.1.21). Catalysed by beta-glucosidase: bglX.
* beta-D-Glucoside <=> D-Glucose. beta-D-Glucoside + H2O <=> D-Glucose + ROH (R03527, EC 3.2.1.21). Catalysed by beta-glucosidase: bglX.
* D-Glucuronolactone <=> D-Glucarate. D-Glucuronolactone + NAD+ + 2 H2O <=> D-Glucarate + NADH + H+ (R02957, EC 1.2.1.3). Catalysed by aldehyde dehydrogenase (NAD+): P8625_13905.
* O-Succinyl-L-homoserine <=> L-Homocysteine. O-Succinyl-L-homoserine + Hydrogen sulfide <=> L-Homocysteine + Succinate (R01288, EC 2.5.1.-). Catalysed by O-succinylhomoserine sulfhydrylase: P8625_03490.
* Indole-3-acetaldehyde <=> Indole-3-acetate. Indole-3-acetaldehyde + NAD+ + H2O <=> Indole-3-acetate + NADH + H+ (R02678, EC 1.2.1.3). Catalysed by aldehyde dehydrogenase (NAD+): P8625_13905.
* (Indol-3-yl)acetamide <=> Indole-3-acetate. (Indol-3-yl)acetamide + H2O <=> Indole-3-acetate + Ammonia (R03096, EC 3.5.1.4). Catalysed by amidase: P8625_06065.
* L-Formylkynurenine <=> Formylanthranilate. L-Formylkynurenine + H2O <=> Formylanthranilate + L-Alanine (R03936, EC 3.7.1.3). Catalysed by kynureninase: kynU.
* Anthranilate <=> L-Kynurenine. L-Kynurenine + H2O <=> Anthranilate + L-Alanine (R00987, EC 3.7.1.3). Catalysed by kynureninase: kynU.
* 3-Hydroxyanthranilate <=> Cinnavalininate. 2 3-Hydroxyanthranilate + 4 Oxygen <=> Cinnavalininate + 2 Superoxide + 2 Hydrogen peroxide + 2 H+ (R02670, EC 1.11.1.21). Catalysed by catalase-peroxidase: katG.
* Nicotinate D-ribonucleotide <=> Nicotinate D-ribonucleoside. Nicotinate D-ribonucleotide + H2O <=> Nicotinate D-ribonucleoside + Orthophosphate (R03346, EC 3.1.3.5). Catalysed by 5'/3'-nucleotidase: surE; 5'-nucleotidase / UDP-sugar diphosphatase: P8625_04215.
* Nicotinate D-ribonucleoside <=> Nicotinate. Nicotinate D-ribonucleoside + Orthophosphate <=> Nicotinate + alpha-D-Ribose 1-phosphate + H+ (R02295, EC 2.4.2.1). Catalysed by purine-nucleoside phosphorylase: P8625_10000; purine-nucleoside phosphorylase: deoD.
* NAD+ <=> NADP+. ATP + NAD+ <=> ADP + NADP+ (R00104, EC 2.7.1.23). Catalysed by NAD+ kinase: P8625_13460.
* NAD+ <=> Nicotinamide. NAD+ + Histone N6-acetyl-L-lysine + H2O <=> Nicotinamide + Histone-L-lysine + O-Acetyl-ADP-ribose + H+ (R10633, EC 2.3.1.286). Catalysed by NAD-dependent protein deacetylase/lipoamidase: P8625_02155, P8625_14710.
* NAD+ <=> Nicotinamide. NAD+ + Protein N6-acetyl-L-lysine + H2O <=> Nicotinamide + Protein lysine + O-Acetyl-ADP-ribose + H+ (R10634, EC 2.3.1.286). Catalysed by NAD-dependent protein deacetylase/lipoamidase: P8625_02155, P8625_14710.
* dGDP <=> dGTP. dGTP + Pyruvate <=> dGDP + Phosphoenolpyruvate (R01858, EC 2.7.1.40). Catalysed by pyruvate kinase: pyk.
* dGDP <=> dGMP. ATP + dGMP <=> ADP + dGDP (R02090, EC 2.7.4.8). Catalysed by guanylate kinase: gmk.
* dCDP <=> dCMP. ATP + dCMP <=> ADP + dCDP (R01665, EC 2.7.4.25). Catalysed by CMP/dCMP kinase: cmk.
* 4-Methyl-2-oxopentanoate <=> L-Leucine. L-Leucine + H2O + NAD+ <=> 4-Methyl-2-oxopentanoate + Ammonia + NADH + H+ (R01088, EC 1.4.1.9). Catalysed by leucine dehydrogenase: P8625_00225.
* L-Alanine <=> Pyruvate. L-Alanine + NAD+ + H2O <=> Pyruvate + Ammonia + NADH + H+ (R00396, EC 1.4.1.1). Catalysed by alanine dehydrogenase: P8625_02590.
* L-Alanine <=> D-Alanine (R00401, EC 5.1.1.1). Catalysed by alanine racemase: alr (P8625_12500), alr (P8625_13385).
* 4-Guanidinobutanamide <=> 4-Guanidinobutanoate. 4-Guanidinobutanamide + H2O <=> 4-Guanidinobutanoate + Ammonia (R03180, EC 3.5.1.4). Catalysed by amidase: P8625_06065.
* Indole <=> L-Tryptophan. L-Serine + Indole <=> L-Tryptophan + H2O (R00674, EC 4.2.1.20). Catalysed by tryptophan synthase alpha chain: trpA; tryptophan synthase beta chain: trpB.
* Pyridoxal phosphate <=> Pyridoxamine phosphate. Pyridoxamine phosphate + H2O + Oxygen <=> Pyridoxal phosphate + Ammonia + Hydrogen peroxide (R00277, EC 1.4.3.5). Catalysed by pyridoxamine 5'-phosphate oxidase: pdxH.
* Thymidine <=> dTMP. ATP + Thymidine <=> ADP + dTMP (R01567, EC 2.7.1.21). Catalysed by thymidine kinase: P8625_12505.
* Thymidine <=> dTMP. dTMP + H2O <=> Thymidine + Orthophosphate (R01569, EC 3.1.3.5). Catalysed by 5'/3'-nucleotidase: surE; 5'-nucleotidase / UDP-sugar diphosphatase: P8625_04215.
* 7,8-Diaminononanoate <=> 8-Amino-7-(carboxyamino)nonanoate. 7,8-Diaminononanoate + CO2 <=> 8-Amino-7-(carboxyamino)nonanoate (R12933, EC 6.3.3.3). Catalysed by dethiobiotin synthetase: bioD.
* 3-Hydroxypimeloyl-CoA <=> 3-Oxopimeloyl-CoA. 3-Hydroxypimeloyl-CoA + NAD+ <=> 3-Oxopimeloyl-CoA + NADH + H+ (R05305, EC 1.1.1.35). Catalysed by 3-hydroxyacyl-CoA dehydrogenase: P8625_07100.
* 3-Oxopimeloyl-CoA <=> Glutaryl-CoA. 3-Oxopimeloyl-CoA + CoA <=> Glutaryl-CoA + Acetyl-CoA (R05586, EC 2.3.1.16). Catalysed by acetyl-CoA acyltransferase: P8625_07105.
* Biotin <=> Biotinyl-5'-AMP. ATP + Biotin <=> Diphosphate + Biotinyl-5'-AMP (R01074, EC 6.3.4.15). Catalysed by BirA family transcriptional regulator, biotin operon repressor / biotin---[acetyl-CoA-carboxylase] ligase: P8625_06220.
* Biotinyl-5'-AMP <=> Holo-[carboxylase]. Biotinyl-5'-AMP + Apo-[carboxylase] <=> AMP + Holo-[carboxylase] (R05145, EC 6.3.4.15). Catalysed by BirA family transcriptional regulator, biotin operon repressor / biotin---[acetyl-CoA-carboxylase] ligase: P8625_06220.
* HCO3- <=> CO2. HCO3- + H+ <=> CO2 + H2O (R10092, EC 4.2.1.1). Catalysed by carbonic anhydrase: can (P8625_12640).
* Starch <=> alpha-D-Glucose. Starch + H2O <=> D-Glucose + Starch (R01790, EC 3.2.1.3). Catalysed by glucan 1,4-alpha-glucosidase: P8625_02710.
* Starch <=> Dextrin. Starch <=> Dextrin + Maltose (R02112, EC 3.2.1.1). Catalysed by alpha-amylase: P8625_02030.
* Maltodextrin <=> Maltose. Maltodextrin + H2O <=> Maltose (R11262, EC 3.2.1.1). Catalysed by alpha-amylase: P8625_02030.
* Maltose <=> D-Glucose. Maltose + Orthophosphate <=> D-Glucose + beta-D-Glucose 1-phosphate (R01555, EC 2.4.1.8). Catalysed by maltose phosphorylase: P8625_02020.
* S-Inosyl-L-homocysteine <=> L-Homocysteine. S-Inosyl-L-homocysteine + H2O <=> Inosine + L-Homocysteine (R12588, EC 3.13.1.9). Catalysed by S-inosyl-L-homocysteine hydrolase: P8625_11875.
* Tetrahydrobiopterin <=> 4a-Hydroxytetrahydrobiopterin. L-Phenylalanine + Tetrahydrobiopterin + Oxygen <=> L-Tyrosine + 4a-Hydroxytetrahydrobiopterin (R07211, EC 1.14.16.1). Catalysed by phenylalanine-4-hydroxylase: P8625_09190.
* Tetrahydrobiopterin <=> 7,8-Dihydrobiopterin. Tetrahydrobiopterin + NADP+ <=> 7,8-Dihydrobiopterin + NADPH + H+ (R11765, EC 1.5.1.3). Catalysed by dihydrofolate reductase: P8625_08550.
* O-Acetyl-L-serine <=> S-Sulfo-L-cysteine. O-Acetyl-L-serine + Thiosulfate <=> S-Sulfo-L-cysteine + Acetate (R03132, EC 2.5.1.144). Catalysed by S-sulfo-L-cysteine synthase (O-acetyl-L-serine-dependent): cysM (P8625_00540).
* Naringenin <=> Naringenin 7-O-beta-D-glucoside. Naringenin 7-O-beta-D-glucoside + H2O <=> Naringenin + beta-D-Glucose (R13081, EC 3.2.1.21). Catalysed by beta-glucosidase: bglX.
* (S)-4-Hydroxymandelonitrile <=> Dhurrin. Dhurrin + H2O <=> (S)-4-Hydroxymandelonitrile + beta-D-Glucose (R10035, EC 3.2.1.21). Catalysed by beta-glucosidase: bglX.
* N-Acylsphingosine <=> Glucosylceramide. Glucosylceramide + H2O <=> D-Glucose + N-Acylsphingosine (R01498, EC 3.2.1.45). Catalysed by glucosylceramidase: P8625_02445, P8625_07255, P8625_07260, P8625_07265.
* Galactosylceramide <=> Sulfatide. Sulfatide + H2O <=> Galactosylceramide + Sulfate (R04856, EC 3.1.6.1). Catalysed by arylsulfatase: P8625_13765.
* Molybdoenzyme molybdenum cofactor <=> Guanylyl molybdenum cofactor. Molybdoenzyme molybdenum cofactor + GTP <=> Guanylyl molybdenum cofactor + Diphosphate (R11581, EC 2.7.7.77). Catalysed by molybdenum cofactor guanylyltransferase: P8625_10310.
* Molybdoenzyme molybdenum cofactor <=> Cytidylyl molybdenum cofactor. Molybdoenzyme molybdenum cofactor + CTP <=> Cytidylyl molybdenum cofactor + Diphosphate (R11582, EC 2.7.7.76). Catalysed by molybdenum cofactor cytidylyltransferase: P8625_09005.
* 5-Oxoproline <=> L-Glutamate. ATP + 5-Oxoproline + 2 H2O <=> ADP + Orthophosphate + L-Glutamate (R00251, EC 3.5.2.9). Catalysed by 5-oxoprolinase (ATP-hydrolysing) subunit A: pxpA (P8625_08620); 5-oxoprolinase (ATP-hydrolysing) subunit B: pxpB (P8625_08615); 5-oxoprolinase (ATP-hydrolysing) subunit C: P8625_08610.
* Propanoate <=> Propanoyl-CoA. ATP + Propanoate + CoA <=> AMP + Diphosphate + Propanoyl-CoA (R00925, EC 6.2.1.1). Catalysed by acetyl-CoA synthetase: acs.
* Propanoate <=> Propanoyl phosphate. ATP + Propanoate <=> ADP + Propanoyl phosphate (R01353, EC 2.7.2.1). Catalysed by acetate kinase: P8625_07635.
* D-Tagatose 6-phosphate <=> D-Tagatose 1,6-bisphosphate. D-Tagatose 6-phosphate + ATP <=> D-Tagatose 1,6-bisphosphate + ADP (R03236, EC 2.7.1.11). Catalysed by 6-phosphofructokinase 1: pfkA.
* D-Tagatose 6-phosphate <=> D-Tagatose 1,6-bisphosphate. CTP + D-Tagatose 6-phosphate <=> CDP + D-Tagatose 1,6-bisphosphate (R03237, EC 2.7.1.11). Catalysed by 6-phosphofructokinase 1: pfkA.
* D-Tagatose 6-phosphate <=> D-Tagatose 1,6-bisphosphate. UTP + D-Tagatose 6-phosphate <=> UDP + D-Tagatose 1,6-bisphosphate (R03238, EC 2.7.1.11). Catalysed by 6-phosphofructokinase 1: pfkA.
* D-Tagatose 6-phosphate <=> D-Tagatose 1,6-bisphosphate. ITP + D-Tagatose 6-phosphate <=> IDP + D-Tagatose 1,6-bisphosphate (R03239, EC 2.7.1.11). Catalysed by 6-phosphofructokinase 1: pfkA.
* 4-Aminobutyraldehyde <=> 4-Aminobutanoate. 4-Aminobutyraldehyde + NADP+ + H2O <=> 4-Aminobutanoate + NADPH + H+ (R01986, EC 1.2.1.3). Catalysed by aldehyde dehydrogenase (NAD+): P8625_13905.
* 4-Aminobutyraldehyde <=> 4-Aminobutanoate. 4-Aminobutyraldehyde + NAD+ + H2O <=> 4-Aminobutanoate + NADH + H+ (R02549, EC 1.2.1.3). Catalysed by aldehyde dehydrogenase (NAD+): P8625_13905.
* Putrescine <=> N-Acetylputrescine. Acetyl-CoA + Putrescine <=> CoA + N-Acetylputrescine (R01154, EC 2.3.1.57). Catalysed by diamine N-acetyltransferase: P8625_01090.
* N1-(3-Aminopropyl)agmatine <=> Spermidine. N1-(3-Aminopropyl)agmatine + H2O <=> Spermidine + Urea (R10347, EC 3.5.3.24). Catalysed by N1-aminopropylagmatine ureohydrolase: speB (P8625_14190).
* L-Glutamate 5-semialdehyde <=> L-Glutamate. L-Glutamate 5-semialdehyde + NAD+ + H2O <=> L-Glutamate + NADH + H+ (R00245, EC 1.2.1.88). Catalysed by 1-pyrroline-5-carboxylate dehydrogenase: pruA.
* 3'-Phosphoadenylyl sulfate <=> Adenylyl sulfate. 3'-Phosphoadenylyl sulfate + H2O <=> Adenylyl sulfate + Orthophosphate (R00508, EC 3.1.3.7). Catalysed by bifunctional oligoribonuclease and PAP phosphatase NrnA: P8625_05280.
* sn-Glycerol 3-phosphate <=> Glycerone phosphate. sn-Glycerol 3-phosphate + NAD+ <=> Glycerone phosphate + NADH + H+ (R00842, EC 1.1.1.94). Catalysed by glycerol-3-phosphate dehydrogenase (NAD(P)+): P8625_10495.
* sn-Glycerol 3-phosphate <=> Glycerone phosphate. sn-Glycerol 3-phosphate + NADP+ <=> Glycerone phosphate + NADPH + H+ (R00844, EC 1.1.1.94). Catalysed by glycerol-3-phosphate dehydrogenase (NAD(P)+): P8625_10495.
* sn-Glycerol 3-phosphate <=> Glycerol. ATP + Glycerol <=> ADP + sn-Glycerol 3-phosphate (R00847, EC 2.7.1.30). Catalysed by glycerol kinase: glpK (P8625_10025).
* sn-Glycerol 3-phosphate <=> Glycerone phosphate. sn-Glycerol 3-phosphate + FAD <=> Glycerone phosphate + FADH2 (R00848, EC 1.1.5.3). Catalysed by glycerol-3-phosphate dehydrogenase: P8625_10905.
* 1,2-Diacyl-sn-glycerol <=> Phosphatidate. ATP + 1,2-Diacyl-sn-glycerol <=> ADP + Phosphatidate (R02240, EC 2.7.1.107). Catalysed by diacylglycerol kinase (ATP): P8625_06145.
* N-Acetyl-D-glucosamine 6-phosphate <=> N-Acetylmuramic acid 6-phosphate. (R)-Lactate + N-Acetyl-D-glucosamine 6-phosphate <=> N-Acetylmuramic acid 6-phosphate + H2O (R08555, EC 4.2.1.126). Catalysed by N-acetylmuramic acid 6-phosphate etherase: murQ (P8625_01425).
* Globotriaosylceramide <=> Globoside. H2O + Globoside <=> N-Acetyl-D-galactosamine + Globotriaosylceramide (R05963, EC 3.2.1.52). Catalysed by hexosaminidase: P8625_03925.
* GM3 <=> GM2. GM2 + H2O <=> GM3 + N-Acetyl-D-galactosamine (R06004, EC 3.2.1.52). Catalysed by hexosaminidase: P8625_03925.
* Cardiolipin <=> Phosphatidylglycerol. 2 Phosphatidylglycerol <=> Cardiolipin + Glycerol (R07390, EC 2.7.8.-). Catalysed by cardiolipin synthase A/B: cls (P8625_13325), cls (P8625_13750).
* D-Glucose 6-phosphate <=> D-Fructose 6-phosphate (R00771, EC 5.3.1.9). Catalysed by glucose-6-phosphate isomerase: pgi.
* Lactosylceramide sulfate <=> Gangliotriaosylceramide-II3 sulfate. Gangliotriaosylceramide-II3 sulfate + H2O <=> Lactosylceramide sulfate + N-Acetyl-D-galactosamine (R12963, EC 3.2.1.52). Catalysed by hexosaminidase: P8625_03925.
* Glutathione <=> Cys-Gly. Glutathione + H2O <=> Cys-Gly + L-Glutamate (R00494, EC 3.4.19.13). Catalysed by gamma-glutamyltranspeptidase / glutathione hydrolase: ggt (P8625_00740).
* Cys-Gly <=> Glycine + L-Cysteine. Cys-Gly + H2O <=> L-Cysteine + Glycine (R00899, EC 3.4.11.2, 3.4.13.-). Catalysed by aminopeptidase N: P8625_04055; dipeptidase D: P8625_00775.
* Glutathione <=> (5-L-Glutamyl)-L-amino acid. Glutathione + L-Amino acid <=> Cys-Gly + (5-L-Glutamyl)-L-amino acid (R01262, EC 2.3.2.2). Catalysed by gamma-glutamyltranspeptidase / glutathione hydrolase: ggt.
* R-S-Glutathione <=> R-S-Cysteinylglycine. R-S-Glutathione + H2O <=> R-S-Cysteinylglycine + L-Glutamate (R03916, EC 2.3.2.2). Catalysed by gamma-glutamyltranspeptidase / glutathione hydrolase: ggt.
* R-S-Cysteinylglycine <=> S-Substituted L-cysteine. R-S-Cysteinylglycine + H2O <=> S-Substituted L-cysteine + Glycine (R04951, EC 3.4.11.2, 3.4.13.-). Catalysed by aminopeptidase N: P8625_04055; dipeptidase D: P8625_00775.
* Glutathione disulfide <=> Glutathione. Hydrogen peroxide + 2 Glutathione <=> Glutathione disulfide + 2 H2O (R00274, EC 1.11.1.9). Catalysed by glutathione peroxidase: P8625_09060.
* L-Asparagine <=> L-Aspartate. L-Asparagine + H2O <=> L-Aspartate + Ammonia (R00485, EC 3.5.1.1). Catalysed by L-asparaginase: P8625_09335; L-asparaginase / beta-aspartyl-peptidase: P8625_10870.
* L-Asparagine <=> L-Aspartate. ATP + L-Aspartate + L-Glutamine + H2O <=> AMP + Diphosphate + L-Asparagine + L-Glutamate (R00578, EC 6.3.5.4). Catalysed by asparagine synthase (glutamine-hydrolysing): asnB (P8625_14665).
* ITP <=> IMP. ITP + H2O <=> IMP + Diphosphate (R00720, EC 3.6.1.66). Catalysed by XTP/dITP diphosphohydrolase: P8625_16175.
* ITP <=> IDP. ATP + IDP <=> ADP + ITP (R00722, EC 2.7.4.6). Catalysed by nucleoside-diphosphate kinase: P8625_05285.
* Dolichyl phosphate D-mannose <=> GDP-mannose + Dolichyl phosphate. GDP-mannose + Dolichyl phosphate <=> GDP + Dolichyl phosphate D-mannose (R01009, EC 2.4.1.83). Catalysed by dolichol-phosphate mannosyltransferase: P8625_12335.
* O-Acetyl-L-homoserine <=> L-Homocysteine. O-Acetyl-L-homoserine + Hydrogen sulfide <=> L-Homocysteine + Acetate (R01287, EC 2.5.1.49). Catalysed by O-acetylhomoserine (thiol)-lyase: P8625_03500.
* Acyl-[acyl-carrier protein] <=> trans-2,3-Dehydroacyl-[acyl-carrier protein]. Acyl-[acyl-carrier protein] + NADP+ <=> trans-2,3-Dehydroacyl-[acyl-carrier protein] + NADPH + H+ (R01404, EC 1.3.1.10). Catalysed by enoyl-[acyl-carrier protein] reductase I: P8625_01195.
* Cob(I)alamin <=> Cobamide coenzyme. ATP + Cob(I)alamin <=> Triphosphate + Cobamide coenzyme (R01492, EC 2.5.1.17). Catalysed by cob(I)alamin adenosyltransferase: P8625_01055.
* Deoxycytidine <=> dCMP. dCMP + H2O <=> Deoxycytidine + Orthophosphate (R01664, EC 3.1.3.5). Catalysed by 5'/3'-nucleotidase: surE; 5'-nucleotidase / UDP-sugar diphosphatase: P8625_04215.
* Deoxycytidine <=> dCMP. ATP + Deoxycytidine <=> ADP + dCMP (R01666, EC 2.7.1.74). Catalysed by deoxyadenosine/deoxycytidine kinase: P8625_12885.
* Pyridoxal <=> Pyridoxamine. Pyridoxamine + H2O + Oxygen <=> Pyridoxal + Ammonia + Hydrogen peroxide (R01710, EC 1.4.3.5). Catalysed by pyridoxamine 5'-phosphate oxidase: pdxH.
* Pyridoxal <=> Pyridoxine. Pyridoxine + Oxygen <=> Pyridoxal + Hydrogen peroxide (R01711, EC 1.4.3.5). Catalysed by pyridoxamine 5'-phosphate oxidase: pdxH.
* (R)-S-Lactoylglutathione <=> (R)-Lactate. (R)-S-Lactoylglutathione + H2O <=> Glutathione + (R)-Lactate (R01736, EC 3.1.2.6). Catalysed by hydroxyacylglutathione hydrolase: P8625_08110.
* O-Acetyl-L-homoserine <=> L-Homocysteine. O-Acetyl-L-homoserine + Thiosulfate + Thioredoxin + H+ <=> L-Homocysteine + Sulfite + Thioredoxin disulfide + Acetate (R02026). Catalysed by O-acetylhomoserine (thiol)-lyase: P8625_03500.
* Imidazole-4-acetaldehyde <=> Imidazole-4-acetate. Imidazole-4-acetaldehyde + NAD+ + H2O <=> Imidazole-4-acetate + NADH + H+ (R04065, EC 1.2.1.3). Catalysed by aldehyde dehydrogenase (NAD+): P8625_13905.
* Nicotinamide-beta-riboside <=> Nicotinamide. Nicotinamide-beta-riboside + Orthophosphate <=> Nicotinamide + alpha-D-Ribose 1-phosphate (R02294, EC 2.4.2.1). Catalysed by purine-nucleoside phosphorylase: P8625_10000; purine-nucleoside phosphorylase: deoD.
* Nicotinamide-beta-riboside <=> Nicotinamide D-ribonucleotide. Nicotinamide D-ribonucleotide + H2O <=> Nicotinamide-beta-riboside + Orthophosphate (R02323, EC 3.1.3.5). Catalysed by 5'/3'-nucleotidase: surE; 5'-nucleotidase / UDP-sugar diphosphatase: P8625_04215.
* Nicotinamide D-ribonucleotide <=> NAD+. ATP + Nicotinamide D-ribonucleotide <=> Diphosphate + NAD+ (R00137, EC 2.7.7.18). Catalysed by nicotinate-nucleotide adenylyltransferase: nadD.
* Nicotinamide D-ribonucleotide <=> Nicotinamide. Nicotinamide D-ribonucleotide + Diphosphate <=> Nicotinamide + 5-Phospho-alpha-D-ribose 1-diphosphate (R01271, EC 2.4.2.12). Catalysed by nicotinamide phosphoribosyltransferase: P8625_14690.
* Deoxycytidine <=> Deoxyuridine. Deoxycytidine + H2O <=> Deoxyuridine + Ammonia (R02485, EC 3.5.4.5). Catalysed by cytidine deaminase: cdd, P8625_13240.
* Deoxyuridine <=> dUMP. ATP + Deoxyuridine <=> ADP + dUMP (R02099, EC 2.7.1.21). Catalysed by thymidine kinase: P8625_12505.
* Deoxyuridine <=> dUMP. dUMP + H2O <=> Deoxyuridine + Orthophosphate (R02102, EC 3.1.3.5). Catalysed by 5'/3'-nucleotidase: surE; 5'-nucleotidase / UDP-sugar diphosphatase: P8625_04215.
* Deoxyuridine <=> Uracil. Deoxyuridine + Orthophosphate <=> Uracil + 2-Deoxy-D-ribose 1-phosphate (R02484, EC 2.4.2.3, 2.4.2.1). Catalysed by uridine phosphorylase: P8625_03765; purine-nucleoside phosphorylase: P8625_10000; purine-nucleoside phosphorylase: deoD.
* (R)-S-Lactoylglutathione <=> Methylglyoxal. (R)-S-Lactoylglutathione <=> Glutathione + Methylglyoxal (R02530, EC 4.4.1.5). Catalysed by lactoylglutathione lyase: P8625_03450, P8625_10740.
* beta-D-Fructose 6-phosphate <=> alpha-D-Glucose 6-phosphate. alpha-D-Glucose 6-phosphate <=> beta-D-Fructose 6-phosphate (R02740, EC 5.3.1.9). Catalysed by glucose-6-phosphate isomerase: pgi.
* 2-Deoxy-D-ribose 5-phosphate <=> D-Glyceraldehyde 3-phosphate. 2-Deoxy-D-ribose 5-phosphate <=> D-Glyceraldehyde 3-phosphate + Acetaldehyde (R01066, EC 4.1.2.4). Catalysed by deoxyribose-phosphate aldolase: deoC (P8625_06655).
* 3-Oxoacyl-[acyl-carrier protein] <=> (3R)-3-Hydroxyacyl-[acyl-carrier protein]. (3R)-3-Hydroxyacyl-[acyl-carrier protein] + NADP+ <=> 3-Oxoacyl-[acyl-carrier protein] + NADPH + H+ (R02767, EC 1.1.1.100). Catalysed by 3-oxoacyl-[acyl-carrier protein] reductase: fabG, P8625_09070, P8625_16020.
* (3R)-3-Hydroxyacyl-[acyl-carrier protein] <=> trans-2,3-Dehydroacyl-[acyl-carrier protein]. (3R)-3-Hydroxyacyl-[acyl-carrier protein] <=> trans-2,3-Dehydroacyl-[acyl-carrier protein] + H2O (R10208, EC 4.2.1.59). Catalysed by UDP-3-O-[3-hydroxymyristoyl] N-acetylglucosamine deacetylase / 3-hydroxyacyl-[acyl-carrier-protein] dehydratase: P8625_02620.
* UDP-N-acetylmuramoyl-L-alanine <=> UDP-N-acetylmuramoyl-L-alanyl-D-glutamate. ATP + UDP-N-acetylmuramoyl-L-alanine + D-Glutamate <=> ADP + Orthophosphate + UDP-N-acetylmuramoyl-L-alanyl-D-glutamate (R02783, EC 6.3.2.9). Catalysed by UDP-N-acetylmuramoylalanine--D-glutamate ligase: murD (P8625_13965).
* UDP-N-acetylmuramoyl-L-alanyl-gamma-D-glutamyl-L-lysine <=> UDPMurNAc(oyl-L-Ala-D-gamma-Glu-L-Lys-D-Ala-D-Ala). ATP + UDP-N-acetylmuramoyl-L-alanyl-gamma-D-glutamyl-L-lysine + D-Alanyl-D-alanine <=> ADP + Orthophosphate + UDPMurNAc(oyl-L-Ala-D-gamma-Glu-L-Lys-D-Ala-D-Ala) (R04573, EC 6.3.2.10). Catalysed by UDP-N-acetylmuramoyl-tripeptide--D-alanyl-D-alanine ligase: murF.
* UDPMurNAc(oyl-L-Ala-D-gamma-Glu-L-Lys-D-Ala-D-Ala) <=> MurAc(oyl-L-Ala-D-gamma-Glu-L-Lys-D-Ala-D-Ala)-diphospho-undecaprenol. UDPMurNAc(oyl-L-Ala-D-gamma-Glu-L-Lys-D-Ala-D-Ala) + di-trans,poly-cis-Undecaprenyl phosphate <=> UMP + MurAc(oyl-L-Ala-D-gamma-Glu-L-Lys-D-Ala-D-Ala)-diphospho-undecaprenol (R05629, EC 2.7.8.13). Catalysed by phospho-N-acetylmuramoyl-pentapeptide-transferase: mraY.
* MurAc(oyl-L-Ala-D-gamma-Glu-L-Lys-D-Ala-D-Ala)-diphospho-undecaprenol <=> Undecaprenyl-diphospho-N-acetylmuramoyl-(N-acetylglucosamine)-L-alanyl-gamma-D-glutamyl-L-lysyl-D-alanyl-D-alanine. MurAc(oyl-L-Ala-D-gamma-Glu-L-Lys-D-Ala-D-Ala)-diphospho-undecaprenol + UDP-N-acetyl-alpha-D-glucosamine <=> Undecaprenyl-diphospho-N-acetylmuramoyl-(N-acetylglucosamine)-L-alanyl-gamma-D-glutamyl-L-lysyl-D-alanyl-D-alanine + UDP (R05662, EC 2.4.1.227). Catalysed by UDP-N-acetylglucosamine--N-acetylmuramyl-(pentapeptide) pyrophosphoryl-undecaprenol N-acetylglucosamine transferase: murG.
* XTP <=> Xanthosine 5'-phosphate. XTP + H2O <=> Xanthosine 5'-phosphate + Diphosphate (R02720, EC 3.6.1.66). Catalysed by XTP/dITP diphosphohydrolase: P8625_16175.
* Pantetheine <=> Pantetheine 4'-phosphate. ATP + Pantetheine <=> ADP + Pantetheine 4'-phosphate (R02971, EC 2.7.1.33). Catalysed by type III pantothenate kinase: P8625_07990.
* UDP-N-acetylmuramoyl-L-alanine <=> UDP-N-acetylmuramate. ATP + UDP-N-acetylmuramate + L-Alanine <=> ADP + Orthophosphate + UDP-N-acetylmuramoyl-L-alanine (R03193, EC 6.3.2.8). Catalysed by UDP-N-acetylmuramate--alanine ligase: murC (P8625_13980).
* 4-Trimethylammoniobutanal <=> 4-Trimethylammoniobutanoate. 4-Trimethylammoniobutanal + NAD+ + H2O <=> 4-Trimethylammoniobutanoate + NADH + H+ (R03283, EC 1.2.1.3). Catalysed by aldehyde dehydrogenase (NAD+): P8625_13905.
* 3'-AMP <=> Adenosine. 3'-AMP + H2O <=> Adenosine + Orthophosphate (R01562, EC 3.1.3.6). Catalysed by 5'/3'-nucleotidase: surE.
* 3'-UMP <=> Uridine. 3'-UMP + H2O <=> Uridine + Orthophosphate (R01877, EC 3.1.3.6). Catalysed by 5'/3'-nucleotidase: surE.
* Carbamate <=> Carbamoyl phosphate. ATP + Carbamate <=> ADP + Carbamoyl phosphate (R01395, EC 6.3.5.5). Catalysed by carbamoyl-phosphate synthase large subunit: carB; carbamoyl-phosphate synthase small subunit: carA.
* D-Allose 6-phosphate <=> D-Allulose 6-phosphate (R09030, EC 5.3.1.6). Catalysed by ribose 5-phosphate isomerase B: rpiB.
* L-Selenocysteine <=> L-Alanine + Hydrogen selenide. L-Selenocysteine + Reduced acceptor <=> Hydrogen selenide + L-Alanine + Acceptor (R03599, EC 4.4.1.16). Catalysed by cysteine desulfurase / selenocysteine lyase: P8625_12060.
* Glutaminyl-tRNA <=> L-Glutamine. ATP + L-Glutamine + tRNA(Gln) <=> AMP + Diphosphate + Glutaminyl-tRNA (R03652, EC 6.1.1.18). Catalysed by glutaminyl-tRNA synthetase: P8625_11580.
* 3'-CMP <=> Cytidine. 3'-CMP + H2O <=> Cytidine + Orthophosphate (R02370, EC 3.1.3.6). Catalysed by 5'/3'-nucleotidase: surE.
* Globoside <=> alpha-D-Galactosyl-(1->4)-beta-D-galactosyl-(1->4)-beta-D-glucosyl-(1<->1)-ceramide. alpha-D-Galactosyl-(1->4)-beta-D-galactosyl-(1->4)-beta-D-glucosyl-(1<->1)-ceramide + N-Acetyl-D-galactosamine <=> Globoside + H2O (R04184, EC 3.2.1.52). Catalysed by hexosaminidase: P8625_03925.
* N-Acetyl-D-galactosaminyl-(N-acetylneuraminyl)-D-galactosyl-D-glucosylceramide <=> GM3. N-Acetyl-D-galactosaminyl-(N-acetylneuraminyl)-D-galactosyl-D-glucosylceramide + H2O <=> GM3 + N-Acetyl-D-galactosamine (R04586, EC 3.2.1.52). Catalysed by hexosaminidase: P8625_03925.
* 5-Hydroxyindoleacetaldehyde <=> 5-Hydroxyindoleacetate. 5-Hydroxyindoleacetaldehyde + NAD+ + H2O <=> 5-Hydroxyindoleacetate + H+ + NADH (R04903, EC 1.2.1.3). Catalysed by aldehyde dehydrogenase (NAD+): P8625_13905.
* L-Selenocystathionine <=> Selenohomocysteine. L-Selenocystathionine + H2O <=> Selenohomocysteine + Ammonia + Pyruvate (R04941, EC 4.4.1.13). Catalysed by cysteine-S-conjugate beta-lyase: P8625_10265, P8625_15750.
* Selenohomocysteine <=> L-Selenomethionine. Selenohomocysteine + 5-Methyltetrahydropteroyltri-L-glutamate <=> L-Selenomethionine + Tetrahydropteroyltri-L-glutamate (R09365, EC 2.1.1.13). Catalysed by 5-methyltetrahydrofolate--homocysteine methyltransferase: metH, P8625_03985.
* L-Selenomethionine <=> Methaneselenol. L-Selenomethionine + H2O <=> Methaneselenol + Ammonia + 2-Oxobutanoate (R04770, EC 4.4.1.11). Catalysed by methionine-gamma-lyase: P8625_08065.
* L-Selenomethionine <=> Selenomethionyl-tRNA(Met). ATP + L-Selenomethionine + tRNA(Met) <=> AMP + Diphosphate + Selenomethionyl-tRNA(Met) (R04773, EC 6.1.1.10). Catalysed by methionyl-tRNA synthetase: metG (P8625_12600).
* GA2 <=> Lactosylceramide. GA2 + H2O <=> Lactosylceramide + N-Acetyl-D-galactosamine (R03492, EC 3.2.1.52). Catalysed by hexosaminidase: P8625_03925.
* Guanosine 3'-phosphate <=> Guanosine. Guanosine 3'-phosphate + H2O <=> Guanosine + Orthophosphate (R02148, EC 3.1.3.6). Catalysed by 5'/3'-nucleotidase: surE.
* trans-3-Chloroacrylic acid <=> trans-3-Chloroallyl aldehyde. trans-3-Chloroallyl aldehyde + H2O <=> trans-3-Chloroacrylic acid + 2 H+ (R05237, EC 1.2.1.3). Catalysed by aldehyde dehydrogenase (NAD+): P8625_13905.
* cis-3-Chloroacrylic acid <=> cis-3-Chloroallyl aldehyde. cis-3-Chloroallyl aldehyde + H2O <=> cis-3-Chloroacrylic acid + 2 H+ (R05238, EC 1.2.1.3). Catalysed by aldehyde dehydrogenase (NAD+): P8625_13905.
* Chloroacetic acid <=> Chloroacetaldehyde. Chloroacetaldehyde + NAD+ + H2O <=> Chloroacetic acid + NADH + H+ (R05286, EC 1.2.1.3). Catalysed by aldehyde dehydrogenase (NAD+): P8625_13905.
* L-Allothreonine <=> Glycine. L-Allothreonine <=> Glycine + Acetaldehyde (R06171, EC 4.1.2.48). Catalysed by threonine aldolase: P8625_01220.
* Linamarin <=> Acetone cyanohydrin. Linamarin + H2O <=> Acetone cyanohydrin + beta-D-Glucose (R10040, EC 3.2.1.21). Catalysed by beta-glucosidase: bglX.
* L-Allothreonine <=> L-2-Amino-3-oxobutanoic acid. L-Allothreonine + NADP+ <=> L-2-Amino-3-oxobutanoic acid + NADPH + H+ (R10851, EC 1.1.1.381). Catalysed by 3-hydroxy acid dehydrogenase / malonic semialdehyde reductase: P8625_11080.
* (S)-2-Aminobutanoate <=> 2-Oxobutanoate. (S)-2-Aminobutanoate + 2-Oxoglutarate <=> 2-Oxobutanoate + L-Glutamate (R10991, EC 2.6.1.42). Catalysed by branched-chain amino acid aminotransferase: P8625_03675, P8625_13315, P8625_15825.
* Isomaltose <=> D-Glucose. Isomaltose + H2O <=> alpha-D-Glucose + D-Glucose (R01718, EC 3.2.1.10). Catalysed by oligo-1,6-glucosidase: P8625_02705.
* H. pylori KDO2-lipid IVA <=> Stearoyl-KDO2-lipid IVA. Octadecanoyl-[acyl-carrier protein] + H. pylori KDO2-lipid IVA <=> Stearoyl-KDO2-lipid IVA + Acyl-carrier protein (R12193, EC 2.3.1.-). Catalysed by Kdo2-lipid IVA lauroyltransferase/acyltransferase: P8625_15765.
* Daidzin <=> Daidzein. Daidzin + H2O <=> Daidzein + beta-D-Glucose (R13051, EC 3.2.1.21). Catalysed by beta-glucosidase: bglX.
* Acyl-[acyl-carrier protein] + Malonyl-[acyl-carrier protein] <=> 3-Oxoacyl-[acyl-carrier protein] + CO2 + Acyl-carrier protein (R02768, EC 2.3.1.179). Catalysed by 3-oxoacyl-[acyl-carrier-protein] synthase II: fabF.

[Other genes on the map]
* atpB (P8625_11660): F-type H+-transporting ATPase subunit a [K02108]
* atpE (P8625_11665): F-type H+-transporting ATPase subunit c [K02110]
* atpA (P8625_11680): F0F1 ATP synthase subunit alpha [K02111; EC 7.1.2.2, 7.2.2.1]
* atpD (P8625_10065): F0F1 ATP synthase subunit beta [K02112; EC 7.1.2.2, 7.2.2.1]
* atpH (P8625_11675): F-type H+-transporting ATPase subunit delta [K02113]
* atpG (P8625_11685): F-type H+-transporting ATPase subunit gamma [K02115]
* P8625_08130: cbb3-type cytochrome c oxidase subunit I [K02274; EC 7.1.1.9]
* P8625_08135: cytochrome c oxidase subunit II [K02275; EC 7.1.1.9]
* P8625_10215: cytochrome c oxidase subunit 3 [K02276; EC 7.1.1.9]
* P8625_10220: cytochrome c oxidase subunit 3 [K02276; EC 7.1.1.9]
* P8625_10210: cytochrome C oxidase subunit IV family protein [K02277; EC 7.1.1.9]
* P8625_13945: penicillin-binding protein [K03587; EC 3.4.16.4]
* P8625_06180: NAD(P)\/FAD-dependent oxidoreductase [K03885; EC 1.6.5.9]
* P8625_10290: transglycosylase domain-containing protein [K05366; EC 2.4.99.28, 3.4.16.4]
* P8625_11595: transglycosylase domain-containing protein [K05366; EC 2.4.99.28, 3.4.16.4]
* pbpC (P8625_03215): penicillin-binding protein 1C [K05367; EC 2.4.99.28]
* ccoN (P8625_06635): cytochrome-c oxidase, cbb3-type subunit I [K15862; EC 7.1.1.9]

[Modules complete in this genome]
* Lysine biosynthesis, DAP aminotransferase pathway, aspartate => lysine (M00527)
* Tryptophan biosynthesis, chorismate => tryptophan (M00023)
* C10-C20 isoprenoid biosynthesis, bacteria (M00364)
* Histidine biosynthesis, PRPP => histidine (M00026)
* Methionine degradation (M00035)
* Guanine ribonucleotide biosynthesis, IMP => GDP,GTP (M00050)
* Pyrimidine ribonucleotide biosynthesis, UMP => UDP/UTP,CDP/CTP (M00052)
* Cytochrome c oxidase, cbb3-type (M00156)
* Deoxyribonucleotide biosynthesis, ADP/GDP/CDP/UDP => dATP/dGTP/dCTP/dUTP (M00053)
* beta-Oxidation, acyl-CoA synthesis (M00086)
* CMP-KDO biosynthesis, ribulose-5P => CMP-KDO (M00063)
* C1-unit interconversion, prokaryotes (M00140)
* Citrate cycle, first carbon oxidation, oxaloacetate => 2-oxoglutarate (M00010)
* Citrate cycle, second carbon oxidation, 2-oxoglutarate => oxaloacetate (M00011)
* Glyoxylate cycle (M00012)
* Glycolysis, core module involving three-carbon compounds (M00002)
* Gluconeogenesis, oxaloacetate => fructose-6P (M00003)
* PRPP biosynthesis, ribose-5P => PRPP (M00005)
* Pentose phosphate pathway, non-oxidative phase, fructose-6P => ribose-5P (M00007)
* Citrate cycle (TCA cycle, Krebs cycle) (M00009)
* Threonine biosynthesis, aspartate => homoserine => threonine (M00018)
* Coenzyme A biosynthesis, pantothenate => CoA (M00120)
* Heme biosynthesis, plants and bacteria, glutamate => heme (M00121)
* Biotin biosynthesis, pimeloyl-ACP/CoA => biotin (M00123)
* Lycopene biosynthesis, geranylgeranyl-PP => lycopene (M00097)
* Cytochrome c oxidase, prokaryotes (M00155)
* Glycine cleavage system (M00621)
* F-type ATPase, prokaryotes and chloroplasts (M00157)
* Phosphate acetyltransferase-acetate kinase pathway, acetyl-CoA => acetate (M00579)
* Leucine biosynthesis, 2-oxoisovalerate => 2-oxoisocaproate (M00432)
* Fatty acid biosynthesis, elongation (M00083)
* CAM (Crassulacean acid metabolism), dark (M00168)
* Pyruvate oxidation, pyruvate => acetyl-CoA (M00307)
* Phosphatidylethanolamine (PE) biosynthesis, PA => PS => PE (M00093)
* dTDP-L-Rha biosynthesis, Glc-1P => dTDP-L-Rha (M00793)
* Lipoic acid biosynthesis, plants and bacteria, octanoyl-ACP => dihydrolipoyl-E2/H (M00881)
* Proline degradation, proline => glutamate (M00970)
* Proline metabolism (M00972)
* UDP-GlcA/GalA biosynthesis, UDP-Glc => UDP-GlcA => UDP-GalA (M00999)
